Ectocarpus_orthofinder (natJimenez/eukaryo_methods): One carbon pool by folate
Organism: an organism or community that the file does not name
13 reactions and 10 genes.

1. 5,10-Methylenetetrahydrofolate:dUMP C-methyltransferase
   dUMP + 5,10-Methylenetetrahydrofolate ⇌ 7,8-Dihydrofolate + dTMP  (cytosol)
   Genes: CBN76613.1

2. Dihydrofolate reductase (NAD+), EC 1.5.1.3
   7,8-Dihydrofolate + NADH + H+ → 5,6,7,8-Tetrahydrofolate + NAD+  (cytosol)
   Genes: CBN76613.1

3. Dihydrofolate reductase (NADP+)
   7,8-Dihydrofolate + NADPH + H+ → 5,6,7,8-Tetrahydrofolate + NADP+  (cytosol)
   Genes: CBN76613.1

4. Folate reductase, EC 1.5.1.3
   Folate + NADPH + H+ → 7,8-Dihydrofolate + NADP+  (cytosol)
   Genes: CBN76613.1

5. 5-Formiminotetrahydrofolate ammonia-lyase (cyclizing), EC 4.3.1.4
   5,10-Methenyltetrahydrofolate + Ammonium → 5-Formiminotetrahydrofolate + 3 H+  (cytosol)
   Genes: CBN76612.1

6. 5-Formyltetrahydrofolate cyclo-ligase (ADP-forming), EC 6.3.3.2
   ATP + 5-Formyltetrahydrofolate + H+ → ADP + Phosphate + 5,10-Methenyltetrahydrofolate  (mitochondria)
   Genes: CBJ30607.1

7. 5,10-Methenyltetrahydrofolate aminomethyltransferase, EC 2.1.2.10
   5-Formyltetrahydrofolate + 2 H+ → 5,10-Methenyltetrahydrofolate + H2O  (mitochondria)
   Genes: (CBN74309.1 and CBN79247.1 and CBJ34215.1) or (CBN79247.1 and CBJ34215.1 and CBJ48669.1)

8. 10-Formyltetrahydrofolate:5'-phosphoribosylglycinamide formyltransferase, chloroplast, EC 2.1.2.2
   10-Formyltetrahydrofolate + N1-(5-Phospho-D-ribosyl)glycinamide ⇌ 5,6,7,8-Tetrahydrofolate + N2-Formyl-N1-(5-phospho-D-ribosyl)glycinamide + H+  (chloroplast)
   Genes: CBN77941.1

9. N2-Formyl-N1-(5-phospho-D-ribosyl)glycinamide formyltransferase, chloroplast, EC 2.1.2.2
   N2-Formyl-N1-(5-phospho-D-ribosyl)glycinamide + 5,6,7,8-Tetrahydrofolate + 3 H+ → N1-(5-Phospho-D-ribosyl)glycinamide + 5,10-Methenyltetrahydrofolate + H2O  (chloroplast)
   Genes: CBN77941.1

10. 5-Methyltetrahydrofolate:L-homocysteine S-methyltransferase, EC 2.1.1.13
   5-Methyltetrahydrofolate + L-Homocysteine ⇌ 5,6,7,8-Tetrahydrofolate + L-Methionine  (mitochondria)
   Genes: CBJ31736.1

11. 5,10-Methenyltetrahydrofolate aminomethyltransferase (ammonia-forming), EC 2.1.2.10
   S-Aminomethyldihydrolipoylprotein + 5,6,7,8-Tetrahydrofolate + H+ ⇌ Dihydrolipolprotein + 5,10-Methylenetetrahydrofolate + Ammonium  (mitochondria)
   Genes: (CBN74309.1 and CBN79247.1 and CBJ34215.1) or (CBN79247.1 and CBJ34215.1 and CBJ48669.1)

12. 5-methyltetrahydrofolate:NAD+ oxidoreductase, EC 1.5.1.20
   5,10-Methylenetetrahydrofolate + NADH + H+ → 5-Methyltetrahydrofolate + NAD+  (mitochondria)
   Genes: CBN75300.1

13. 5-methyltetrahydrofolate:NADP+ oxidoreductase, EC 1.5.1.20
   5,10-Methylenetetrahydrofolate + NADPH + H+ → 5-Methyltetrahydrofolate + NADP+  (mitochondria)
   Genes: CBN75300.1

Genes: CBN77941.1, CBN76613.1, CBJ31736.1, CBN74309.1, CBN79247.1, CBJ34215.1, CBJ48669.1, CBN76612.1, CBJ30607.1, CBN75300.1